Fischerella-sp-NIES-3754 (paromita98/RECONSTRUCTION-OF-GENOME-SCALE-METABOLIC-MODEL): L-leucine degradation I
Organism: an organism or community that the file does not name
11 reactions and 2 genes.

1. L-Leucine:2-oxoglutarate aminotransferase (rxn00806_c0), EC 2.6.1.42
   2-Oxoglutarate + L-Leucine <=> L-Glutamate + 4MOP  (cytosol)
   KEGG R01090; MetaNetX MNXR96229

2. L-Valine:2-oxoglutarate aminotransferase (rxn00903_c0), EC 2.6.1.42
   2-Oxoglutarate + L-Valine <=> L-Glutamate + 3-Methyl-2-oxobutanoate  (cytosol)
   KEGG R01214; MetaNetX MNXR96230

3. L-Isoleucine:2-oxoglutarate aminotransferase (rxn01575_c0), EC 2.6.1.42
   2-Oxoglutarate + L-Isoleucine <=> L-Glutamate + 3MOP  (cytosol)
   KEGG R02199; MetaNetX MNXR96228

4. (S)-3-methyl-2-oxopentanoate:NAD+ 2-oxidoreductase (CoA-methylbutanoylating) (rxn02269_c0), EC 1.2.1.25
   NAD + CoA + 3MOP => CO2 + NADH + 2-Methylbutyryl-CoA  (cytosol)
   Genes: NZ_AP017305_1_1663241_1662297
   MetaNetX MNXR102174

5. 3-methyl-2-oxobutanoate:NAD+ oxidoreductase (CoA-mehtylpropanoylating) (rxn00899_c0), EC 1.2.1.25
   NAD + CoA + 3-Methyl-2-oxobutanoate => CO2 + NADH + Isobutyryl-CoA  (cytosol)
   Genes: NZ_AP017305_1_1663241_1662297
   KEGG R01210; MetaNetX MNXR102173

6. 4-methyl-2-oxopentanoate:NAD+ oxidoreductase (CoA-mehtylpropanoylating) (rxn01207_c0), EC 1.2.1.25
   NAD + CoA + 4MOP => CO2 + NADH + Isovaleryl-CoA  (cytosol)
   Genes: NZ_AP017305_1_1663241_1662297
   KEGG R01651; MetaNetX MNXR102172

7. 3-Methylbutanoyl-CoA:(acceptor) 2,3-oxidoreductase (rxn02866_c0), EC 1.3.8.4
   H+ + FAD + Isovaleryl-CoA => FADH2 + Dimethylacryloyl-CoA  (cytosol)
   KEGG R04095; MetaNetX MNXR95318

8. 3-Methylcrotonoyl-CoA:carbon-dioxide ligase (ADP-forming) (rxn02889_c0), EC 6.4.1.4
   ATP + H2CO3 + Dimethylacryloyl-CoA => Phosphate + H+ + ADP + 3-Methylglutaconyl-CoA  (cytosol)
   Genes: NZ_AP017305_1_2276507_2275185
   KEGG R04138; MetaNetX MNXR101411

9. (S)-3-Hydroxy-3-methylglutaryl-CoA hydro-lyase (trans-3-methylglutaconyl-CoA-forming) (rxn01504_c0), EC 4.2.1.18
   HMG-CoA <=> H2O + 3-Methylglutaconyl-CoA  (cytosol)
   KEGG R02085; MetaNetX MNXR107307

10. (S)-3-hydroxy-3-methylglutaryl-CoA acetoacetate-lyase (acetyl-CoA-forming) (rxn00991_c0), EC 4.1.3.4
   HMG-CoA => Acetyl-CoA + Acetoacetate  (cytosol)
   KEGG R01360; MetaNetX MNXR106950

11. 3-hydroxy-3-(4-methylpent-3-en-1-yl)glutaryl-CoA acetate-lyase (7-methyl-3-oxooct-6-enoyl-CoA-forming) (rxn07879_c0), EC 4.1.3.4
   3-Hydroxy-3-(4-methylpent-3-en-1-yl)glutaryl-CoA <=> Acetate + 7-Methyl-3-oxo-6-octenoyl-CoA  (cytosol)
   KEGG R08090; MetaNetX MNXR111669